# Lysine degradation - Microbacterium sp. Nx66
KEGG pathway minx00310
Organism: Microbacterium sp. Nx66 (Prokaryotes > Bacteria > Actinomycetota > Microbacterium)
Genes are placed on KEGG's reference pathway by orthology. The organism may not use every step.
Only part of this genome's gene assignments is listed here.
Class: Metabolism > Amino acid metabolism

[Reactions]
5-Aminopentanoate <=> 5-Oxopentanoate. 5-Aminopentanoate + 2-Oxoglutarate <=> 5-Oxopentanoate + L-Glutamate (R02274, EC 2.6.1.48). Catalysed by 4-aminobutyrate aminotransferase / (S)-3-amino-2-methylpropionate transaminase / 5-aminovalerate transaminase: gabT (MICNX66_2675), gabT (MICNX66_2896).
5-Oxopentanoate <=> Glutarate. 5-Oxopentanoate + NAD+ + H2O <=> Glutarate + NADH + H+ (R02401, EC 1.2.1.20). Catalysed by succinate-semialdehyde dehydrogenase / glutarate-semialdehyde dehydrogenase: ssdA (MICNX66_2670), gabD (MICNX66_2671).
Crotonoyl-CoA => (S)-3-Hydroxybutanoyl-CoA. (S)-3-Hydroxybutanoyl-CoA <=> Crotonoyl-CoA + H2O (R03026, EC 4.2.1.17). Catalysed by enoyl-CoA hydratase: ldeF (MICNX66_3076).
Acetoacetyl-CoA => Acetyl-CoA. 2 Acetyl-CoA <=> CoA + Acetoacetyl-CoA (R00238, EC 2.3.1.9). Catalysed by acetyl-CoA C-acetyltransferase: fadA (MICNX66_1492).
4-Trimethylammoniobutanal => 4-Trimethylammoniobutanoate. 4-Trimethylammoniobutanal + NAD+ + H2O <=> 4-Trimethylammoniobutanoate + NADH + H+ (R03283, EC 1.2.1.3). Catalysed by aldehyde dehydrogenase (NAD+): dhaS (MICNX66_2038).
